One subsystem of KBase model GCF_000144405.1, a genome-scale metabolic model of Prevotella melaninogenica ATCC 25845: 5 reactions and 6 genes.
The model file names no subsystems; reactions are grouped by the subsystem or pathway that their identifiers have in BiGG, VMH, KEGG or MetaCyc, so a group may be only a fragment of its pathway.

1. hydrogenase (ubiquinone-8: 2 protons), EC 1.18.99.1
   2 H+ [cytosol] + H2 [cytosol] + Ubiquinone-8 [cytosol] → 2 H+ [extracellular space] + Ubiquinol-8 [cytosol]
   Genes: HMPREF0659_RS03920

2. succinate dehyrdogenase
   FADH2 + Ubiquinone-8 → FAD + H+ + Ubiquinol-8  (cytosol)
   Genes: HMPREF0659_RS00255 and HMPREF0659_RS00250

3. quinone reductase, EC 1.6.5.2, 1.6.5.3
   NADH + H+ + 2-Demethylmenaquinone 8 → NAD + 2-Demethylmenaquinol 8  (cytosol)
   Genes: HMPREF0659_RS00535

4. NADH dehydrogenase (menaquinone-8 & 0 protons), EC 1.6.5.3
   NADH + H+ + Menaquinone 8 → NAD + Menaquinol 8  (cytosol)
   Genes: HMPREF0659_RS00535

5. cytochrome oxidase bd (menaquinol-8: 2 protons)
   0.5 O2 [cytosol] + 2 H+ [cytosol] + Menaquinol 8 [cytosol] → H2O [cytosol] + 2 H+ [extracellular space] + Menaquinone 8 [cytosol]
   Genes: HMPREF0659_RS03920 or HMPREF0659_RS03915 or HMPREF0659_RS00245

Subsystem: Oxidative Phosphorylation